One subsystem of Path2Models BMID000000140373, a genome-scale metabolic model of Thermoplasma acidophilum (strain ATCC 25905 / DSM 1728 / JCM 9062 / NBRC 15155 / AMRC-C165): 1 reaction and 1 gene.
The model assigns no subsystems; reactions are grouped by the KEGG pathway of their KEGG reaction, so a group may be only a fragment of its pathway. Arrows are two-way because the pipeline did not curate directions.

- indole + D-glyceraldehyde 3-phosphate <-> (1S,2R)-1-C-(indol-3-yl)glycerol 3-phosphate(2-) in the intracellular. (1S,2R)-1-C-(indol-3-yl)glycerol 3-phosphate D-glyceraldehyde-3-phosphate-lyase (EC 4.1.2.8, 4.2.1.20), encoded by Ta0803m. KEGG R02340.

Subsystem: Benzoxazinoid biosynthesis